Oxidative phosphorylation in Saccharomyces cerevisiae S288C
Subsystem of Model Exported from COBRA Toolbox (hongzhonglu/yeast_GEM_multi_omics_analysis), a genome-scale metabolic model of Saccharomyces cerevisiae S288C. It holds 8 reactions and 52 genes.

- ADP + 3 H+ + phosphate → ATP + 2 H+ + H2O in the cytoplasm. ATP synthase, encoded by ATP8 [Q0080] and ATP6 [Q0085] and OLI1 [Q0130] and ATP1 [YBL099W] and ATP3 [YBR039W] and ATP16 [YDL004W] and ATP5 [YDR298C] and ATP17 [YDR377W] and ATP2 [YJR121W] and ATP7 [YKL016C] and ATP14 [YLR295C] and ATP18 [YML081C-A] and ATP4 [YPL078C] and ATP15 [YPL271W] and TIM11 [YDR322C-A] and ATP20 [YPR020W] and ATP19 [YOL077W-A].
- diphosphate + H2O → H+ + 2 phosphate in the cytoplasm. inorganic diphosphatase, encoded by IPP1 [YBR011C].
- H+ + NADH + ubiquinone-6 → NAD + ubiquinol-6 in the cytoplasm. NADH dehydrogenase, cytosolic/mitochondrial, encoded by NDE2 [YDL085W] or NDE1 [YMR145C].
- H+ + NADH + ubiquinone-6 → NAD + ubiquinol-6 in the cytoplasm. NADH:ubiquinone oxidoreductase, encoded by NDI1 [YML120C].
- 2 ATP + H2O → 2 ADP + H+ + polyphosphate in the cytoplasm. polyphosphate polymerase, c, encoded by VTC4 [YJL012C]. Volatile esters and polyphosphate curation (PR #337)
- ferrocytochrome c + 1.266 H+ + 0.25 oxygen → ferricytochrome c + 0.633 H+ + 0.5 H2O in the cytoplasm. ferrocytochrome-c:oxygen oxidoreductase, encoded by (COX1 [Q0045] and COX2 [Q0250] and COX3 [Q0275] and COX9 [YDL067C] and CYC7 [YEL039C] and COX4 [YGL187C] and COX13 [YGL191W] and COX6 [YHR051W] and COX5B [YIL111W] and COX12 [YLR038C] and COX8 [YLR395C] and COX7 [YMR256C]) or (COX1 [Q0045] and COX2 [Q0250] and COX3 [Q0275] and COX9 [YDL067C] and CYC7 [YEL039C] and COX4 [YGL187C] and COX13 [YGL191W] and COX6 [YHR051W] and COX12 [YLR038C] and COX8 [YLR395C] and COX7 [YMR256C] and COX5A [YNL052W]) or (COX1 [Q0045] and COX2 [Q0250] and COX3 [Q0275] and COX9 [YDL067C] and COX4 [YGL187C] and COX13 [YGL191W] and COX6 [YHR051W] and COX5B [YIL111W] and CYC1 [YJR048W] and COX12 [YLR038C] and COX8 [YLR395C] and COX7 [YMR256C]) or (COX1 [Q0045] and COX2 [Q0250] and COX3 [Q0275] and COX9 [YDL067C] and COX4 [YGL187C] and COX13 [YGL191W] and COX6 [YHR051W] and CYC1 [YJR048W] and COX12 [YLR038C] and COX8 [YLR395C] and COX7 [YMR256C] and COX5A [YNL052W]) or (COX1 [Q0045] and COX2 [Q0250] and COX3 [Q0275] and COX9 [YDL067C] and COX23 [YHR116W] and COX20 [YDR231C] and COX18 [YGR062C] and COX16 [YJL003W] and COX11 [YPL132W] and COX19 [YLL018C-A]). MetaNetX ID curated (PR #220)
- 2 ferricytochrome c + 1.266 H+ + ubiquinol-6 → 2 ferrocytochrome c + 2.532 H+ + ubiquinone-6 in the cytoplasm. ubiquinol:ferricytochrome c reductase, encoded by (COB [Q0105] and COR1 [YBL045C] and QCR7 [YDR529C] and RIP1 [YEL024W] and CYC7 [YEL039C] and QCR6 [YFR033C] and QCR9 [YGR183C] and QCR10 [YHR001W-A] and QCR8 [YJL166W] and CYT1 [YOR065W] and QCR2 [YPR191W]) or (COB [Q0105] and COR1 [YBL045C] and QCR7 [YDR529C] and RIP1 [YEL024W] and QCR6 [YFR033C] and QCR9 [YGR183C] and QCR10 [YHR001W-A] and QCR8 [YJL166W] and CYC1 [YJR048W] and CYT1 [YOR065W] and QCR2 [YPR191W]).
- 2 ferricytochrome c + 2 thiosulfate ⇌ 2 ferrocytochrome c + tetrathionate in the cytoplasm. thiosulfate:ferricytochrome-c oxidoreductase, no gene assigned. added after the Biolog update (PR #149); R00029;tetrathionate_S Source | MetaNetX ID curated (PR #220) | KEGG ID curated (PR #220) | model.S(2597,3743) curated (PR #222) | model.S(2598,3743) curated (PR #222)

Genes: ATP8, ATP6, OLI1, ATP1, ATP3, ATP16, ATP5, ATP17, ATP2, ATP7, ATP14, ATP18, ATP4, ATP15, TIM11, ATP20, ATP19, COX1, COX2, COX3, COX9, CYC7, COX4, COX13, COX6, COX5B, COX12, COX8, COX7, COX5A, CYC1, COX23, COX20, COX18, COX16, COX11, COX19, COB, COR1, QCR7, RIP1, QCR6, QCR9, QCR10, QCR8, CYT1, QCR2, IPP1, NDE2, NDE1, NDI1, VTC4